AGORA 1.03 Lactobacillus buchneri ATCC 11577: Tyrosine metabolism
Organism: Lactobacillus buchneri ATCC 11577
3 reactions and 3 genes.

1. prephenate dehydrogenase, EC 1.3.1.12
   Nicotinamide adenine dinucleotide + Prephenate -> 3-(4-hydroxyphenyl)pyruvate + carbon dioxide + Nicotinamide adenine dinucleotide - reduced  (cytosol)
   Genes: 525318.3.peg.1065

2. Tyrosine Transaminase, EC 2.6.1.1, 2.6.1.5, 2.6.1.57
   2-Oxoglutarate + L-tyrosine <-> 3-(4-hydroxyphenyl)pyruvate + L-glutamate(1-)  (cytosol)
   Genes: 525318.3.peg.1239 or 525318.3.peg.2563

3. PrephenateNADP+ oxidoreductase(decarboxylating), EC 1.3.1.13
   Nicotinamide adenine dinucleotide phosphate + Prephenate -> 3-(4-hydroxyphenyl)pyruvate + carbon dioxide + Nicotinamide adenine dinucleotide phosphate - reduced  (cytosol)
   Genes: 525318.3.peg.1065

Genes: 525318.3.peg.1065, 525318.3.peg.1239, 525318.3.peg.2563